One subsystem of 119602.564 (emmamglass/PATHGENN), a genome-scale metabolic model of Streptococcus dysgalactiae subsp. equisimilis: 14 reactions and 15 genes.
The model file names no subsystems; reactions are grouped by the subsystem or pathway that their identifiers have in BiGG, VMH, KEGG or MetaCyc, so a group may be only a fragment of its pathway.
Identifiers like sdg:SDE12394_00460 are KEGG genes, often of other species, which seem to stand in for this genome's matching genes.

reaction | equation | compartment | EC | gene rule | PMID
Cdp-Me Kinase | 4--cytidine5-diphospho-2-C-methyl-D-erythritol + ATP ⇌ 2-phospho-4--cytidine5-diphospho-2-C-methyl-D-erythritol + ADP + H+ | cytosol | 2.7.1.148 | sdg:SDE12394_00460 | -
Hydroxymethylglutaryl-Coa Reductase | Mevalonic acid + 2 NAD + CoA ⇌ HMG-CoA + 2 NADH + 2 H+ | cytosol | 1.1.1.88 | sds:SDEG_0842 | -
(E)-4-hydroxy-3-methylbut-2-en-1-yl diphosphate reductase | 1-Hydroxy-2-methyl-2-butenyl 4-diphosphate + NADH + H+ → H2O + NAD + DMAPP | cytosol | 1.17.1.2 | sth:STH1670 or piv:NCTC13079_00754 | -
(2E,6E)-farnesyl diphosphate synthetase | DMAPP + Isopentenyldiphosphate → PPi + H+ + Geranyldiphosphate | cytosol | 2.5.1.1 | spy:SPy_1498 | -
(2E,6E)-farnesyl diphosphate synthase | Geranyldiphosphate + Isopentenyldiphosphate → PPi + H+ + Farnesyldiphosphate | cytosol | 2.5.1.10 | spy:SPy_1498 | -
Heppp Synthase | 4 Isopentenyldiphosphate + Farnesyldiphosphate → 4 PPi + all-trans-Heptaprenyl diphosphate + 4 H+ | cytosol | 2.5.1.30 | sds:SDEG_0124 or sdg:SDE12394_05445 or sth:STH903 or sdg:SDE12394_05435 | -
Trans,Trans-Farnesyl-Diphosphate:Isopentenyl-Diphosphate Farnesyltranstransferase | Isopentenyldiphosphate + Farnesyldiphosphate → Geranylgeranyl diphosphate + PPi + H+ | cytosol | 2.5.1.29 | spy:SPy_1498 | -
Isopentenylpyrophosphate Isomerase | Isopentenyldiphosphate ⇌ DMAPP | cytosol | 5.3.3.2 | mtab:MTABA_v1c05180 or sdg:SDE12394_04475 | -
(E)-4-hydroxy-3-methylbut-2-en-1-yl diphosphate reductase | NADPH + H+ + 1-Hydroxy-2-methyl-2-butenyl 4-diphosphate → H2O + NADP + Isopentenyldiphosphate | cytosol | 1.17.1.2 | sth:STH1670 or piv:NCTC13079_00754 | -
Di-Trans,Poly-Cis-Decaprenyl-Diphosphate:Isopentenyl-Diphosphate | trans,trans,cis-Geranylgeranyl diphosphate + 7 Isopentenyldiphosphate → Bactoprenyl diphosphate + 7 PPi + 7 H+ | cytosol | 2.5.1.31 | sds:SDEG_0241 | -
1-Deoxy-D-xylulose-5-phosphate isomeroreductase | 2-C-methyl-D-erythritol4-phosphate + NADP ⇌ 1-deoxy-D-xylulose5-phosphate + NADPH + H+ | cytosol | 1.1.1.267 | psim:KR76_10670 | -
ATP:(R)-mevalonate 5-phosphotransferase | ATP + Mevalonic acid ⇌ 5-phosphomevalonate + ADP + H+ | cytosol | 2.7.1.36 | - | -
Atp:(R)-5-Phosphomevalonate Phosphotransferase | 5-phosphomevalonate + ATP + H+ ⇌ ADP + 5-diphosphomevalonate | cytosol | 2.7.4.2 | sda:GGS_0803 | -
Atp:(R)-5-Diphosphomevalonate Carboxy-Lyase (Adding Atp; Isopentenyl-Diphosphate-Forming) | 5-diphosphomevalonate + ATP → Isopentenyldiphosphate + ADP + Phosphate + CO2 | cytosol | 4.1.1.33 | sds:SDEG_0834 | -

Genes: sds:SDEG_0124, sdg:SDE12394_05445, sth:STH903, sdg:SDE12394_05435, sdg:SDE12394_00460, sds:SDEG_0241, spy:SPy_1498, sds:SDEG_0834, sda:GGS_0803, sds:SDEG_0842, mtab:MTABA_v1c05180, sdg:SDE12394_04475, sth:STH1670, piv:NCTC13079_00754, psim:KR76_10670

Subsystem: Terpenoid backbone biosynthesis